Cardiolipin Biosynthesis CL(i-13:0/i-22:0/i-20:0/i-20:0) (SMP0060444, PW061394)

Organism: Homo sapiens
Category: Metabolite Pathway / Disease

Summary
Cardiolipin (CL) is an important component of the inner mitochondrial membrane where it constitutes about 20% of the total lipid composition. It is essential for the optimal function of numerous enzymes that are involved in mitochondrial energy metabolism. (Wikipedia) Cardiolipin biosynthesis occurs mainly in the mitochondria, but there also exists an alternative synthesis route for CDP-diacylglycerol that takes place in the endoplasmic reticulum. This second route may supplement this pathway. All membrane-localized enzymes are coloured dark green in the image. First, dihydroxyacetone phosphate (or glycerone phosphate) from glycolysis is used by the cytosolic enzyme glycerol-3-phosphate dehydrogenase [NAD(+)] to synthesize sn-glycerol 3-phosphate. Second, the mitochondrial outer membrane enzyme glycerol-3-phosphate acyltransferase esterifies an acyl-group to the sn-1 position of sn-glycerol 3-phosphate to form 1-acyl-sn-glycerol 3-phosphate (lysophosphatidic acid or LPA). Third, the enzyme 1-acyl-sn-glycerol-3-phosphate acyltransferase converts LPA into phosphatidic acid (PA or 1,2-diacyl-sn-glycerol 3-phosphate) by esterifying an acyl-group to the sn-2 position of the glycerol backbone. PA is then transferred to the inner mitochondrial membrane to continue cardiolipin synthesis. Fourth, magnesium-dependent phosphatidate cytidylyltransferase catalyzes the conversion of PA into CDP-diacylglycerol. Fifth, CDP-diacylglycerol--glycerol-3-phosphate 3-phosphatidyltransferase synthesizes phosphatidylglycerophosphate (PGP). Sixth, phosphatidylglycerophosphatase and protein-tyrosine phosphatase dephosphorylates PGP to form phosphatidylglycerol (PG). Last, cardiolipin synthase catalyzes the synthesis of cardiolipin by transferring a phosphatidyl group from a second CDP-diacylglycerol to PG. It requires a divalent metal cation cofactor. Newly synthesized cardiolipins undergo remodeling, a process carried out by the enzyme tafazzin. A mutated tafazzin gene disrupts this post-synthetic remodeling and causes Barth syndrome (BTHS), an X-linked human disease (PMID: 16973164). BTHS patients seem to lack acyl specificity and consequently, many potential cardiolipin species can exist (PMID: 16226238).

Steps
1. NADH + Dihydroxyacetone phosphate + Hydrogen Ion => NAD + Glycerol 3-phosphate; catalysed by Glycerol-3-phosphate dehydrogenase [NAD(+)], cytoplasmic (GPD1)
2. Isotridecanoyl-CoA + Glycerol 3-phosphate => Coenzyme A + LPA(i-13:0/0:0); catalysed by Glycerol-3-phosphate acyltransferase 1, mitochondrial (GPAM)
3. LPA(i-13:0/0:0) + Isodocosanoyl-CoA => Coenzyme A + PA(i-13:0/i-22:0); catalysed by 1-acyl-sn-glycerol-3-phosphate acyltransferase epsilon (AGPAT5)
4. Cytidine triphosphate + PA(i-13:0/i-22:0) => CDP-DG(i-13:0/i-22:0) + Pyrophosphate; catalysed by Phosphatidate cytidylyltransferase 2 (CDS2); EC 2.7.7.41
5. CDP-DG(i-13:0/i-22:0) + Glycerol 3-phosphate => Cytidine monophosphate + PGP(i-13:0/i-22:0); catalysed by CDP-diacylglycerol--glycerol-3-phosphate 3-phosphatidyltransferase, mitochondrial (PGS1); EC 2.7.8.5
6. Water + PGP(i-13:0/i-22:0) => PG(i-13:0/i-22:0) + Phosphate; catalysed by Phosphatidylglycerophosphatase and protein-tyrosine phosphatase 1 (PTPMT1)
7. CDP-DG(i-20:0/i-20:0) + PG(i-13:0/i-22:0) => Cytidine monophosphate + CL(i-13:0/i-22:0/i-20:0/i-20:0); catalysed by Cardiolipin synthase (CRLS1)

Linked pathways
Glycolysis via Dihydroxyacetone phosphate

Proteins
Phosphatidate cytidylyltransferase 2 (CDS2, O95674); Cardiolipin synthase (CRLS1, Q9UJA2); CDP-diacylglycerol--glycerol-3-phosphate 3-phosphatidyltransferase, mitochondrial (PGS1, Q32NB8); Glycerol-3-phosphate acyltransferase 1, mitochondrial (GPAM, Q9HCL2); Glycerol-3-phosphate dehydrogenase [NAD(+)], cytoplasmic (GPD1, P21695); Phosphatidylglycerophosphatase and protein-tyrosine phosphatase 1 (PTPMT1, Q8WUK0); 1-acyl-sn-glycerol-3-phosphate acyltransferase epsilon (AGPAT5, Q9NUQ2)

Metabolites
CDP-DG(i-13:0/i-22:0); CDP-DG(i-20:0/i-20:0); CL(i-13:0/i-22:0/i-20:0/i-20:0); Coenzyme A; Cytidine monophosphate; Cytidine triphosphate; Dihydroxyacetone phosphate; Glycerol 3-phosphate; Hydrogen Ion; Isodocosanoyl-CoA; Isotridecanoyl-CoA; LPA(i-13:0/0:0); NAD; NADH; PA(i-13:0/i-22:0); PG(i-13:0/i-22:0); PGP(i-13:0/i-22:0); Phosphate; Pyrophosphate; Water

References
PMID 16678169, PMID 21173190, PMID 22409430, PMID 18238778, PMID 16460752, PMID 24549054, PMID 7772607, PMID 14702039, PMID 17974005